Acacae.tcds.top4.gramPosN.cim8.manual (NoraBeier/cAAMsGEMs_of_SIHUMIx): Iron uptake and metabolism
Organism: an organism or community that the file does not name
6 reactions and 1 gene.
The model file names no subsystems; reactions are grouped by the subsystem or pathway that their identifiers have in BiGG, VMH, KEGG or MetaCyc, so a group may be only a fragment of its pathway.

1. Carboxymycobactin secretion  to periplasm
   Carboxymycobactin T (R=8 carbon, final carbon is carboxyl group) [cytosol] + H+ [periplasm] → Carboxymycobactin T (R=8 carbon, final carbon is carboxyl group) [periplasm] + H+ [cytosol]

2. Carboxymycobactin secretion  to extracellular
   Carboxymycobactin T (R=8 carbon, final carbon is carboxyl group) [periplasm] + H+ [periplasm] → Carboxymycobactin T (R=8 carbon, final carbon is carboxyl group) [extracellular space] + H+ [cytosol]

3. Ferrypioverdine  Pputida specific  Ton dependent transport
   Ferrypyoverdine P putida KT2440 specific [extracellular space] + H+ [periplasm] → Ferrypyoverdine P putida KT2440 specific [periplasm] + H+ [cytosol]

4. Ferrypyoverdine  dissociation reduction  Pputida specific
   2 Ferrypyoverdine P putida KT2440 specific + Reduced pyrroloquinoline-quinone ⇌ 2 Fe2+ + 2 H+ + Pyrroloquinoline-quinone + 2 Pyoverdine P putida specific  (periplasm)

5. Pyoverdine export system
   ATP [cytosol] + H2O [cytosol] + Pyoverdine P putida specific [periplasm] → ADP [cytosol] + H+ [cytosol] + Phosphate [cytosol] + Pyoverdine P putida specific [extracellular space]
   Genes: lcl_CP036345_1_prot_QMW70741_1_1044

6. Ferripyoverdine complex formation  P putida KT2440 specific
   Iron (Fe3+) + Pyoverdine P putida specific ⇌ Ferrypyoverdine P putida KT2440 specific  (extracellular space)
   Genes: none (spontaneous)